Cardiolipin Biosynthesis CL(10:0/16:1(11Z)/16:1(11Z)/28:1(11Z)) (PW005343)

Organism: Saccharomyces cerevisiae S288C
Source: YMDB

Proteins:
Probable 1-acyl-sn-glycerol-3-phosphate acyltransferase (SLC1, YDL052C, P33333); Glycerol-3-phosphate O-acyltransferase 1 (GPT1, YBL011W, P32784); Glycerol-3-phosphate O-acyltransferase 2 (GPT2, YKR067W, P36148); Lysophospholipid acyltransferase (ALE1, YOR175C, Q08548); CDP-diacylglycerol--glycerol-3-phosphate 3-phosphatidyltransferase (PGS1, YCL004W, P25578); Phosphatidate cytidylyltransferase (CDS1, YBR029C, P38221); Cardiolipin synthase (CRD1, YDL142C, Q07560); Lipase 5 (TGL5, YOR081C, Q12043); Lipase 4 (TGL4, YKR089C, P36165); Phosphatidylglycerophosphatase GEP4, mitochondrial (GEP4, YHR100C, P38812); Taz1p (N1NWI7); Cld1p (N1P9W4); Mitochondrial distribution and morphology protein 35 (MDM35, YKL053C-A, O60200); Mitochondrial distribution and morphology protein 10 (MDM10, YAL010C, P18409); Maintenance of mitochondrial morphology protein 1 (MMM1, YLL006W, P41800); Mitochondrial distribution and morphology protein 34 (MDM34, YGL219C, P53083); Phosphatidate cytidylyltransferase, mitochondrial (TAM41, YGR046W, P53230); Protein UPS1, mitochondrial (UPS1, YLR193C, Q05776); Lysophosphatidic acid:oleoyl-CoA acyltransferase 1 (LOA1, YPR139C, Q06508); Mitochondrial distribution and morphology protein 12 (MDM12, YOL009C, Q92328)

Metabolites:
Coenzyme A; Glycerol 3-phosphate; Pyrophosphate; LPA(16:0/0:0); Cytidine triphosphate; Palmityl-CoA; Dihydroxyacetone phosphate; Cytidine monophosphate; NADPH; NADP; hexadec-2-enoyl-CoA; palmitoyl-CoA; hydron; water; phosphate; PA(16:0/16:1(9Z)); CL(10:0/16:1(11Z)/16:1(11Z)/28:1(11Z)); 1-MLCL(0:0/16:0/16:0/16:0); 2-MLCL(16:0/16:0/16:0/0:0); CDP-DG(10:0/16:1(11Z)); CDP-DG(16:1(11Z)/28:1(11Z)); PA(10:0/16:1(11Z)); PGP(16:0/16:0); PG(16:0/16:0); Glycerone phosphate

Reactions of these enzymes among the pathway's metabolites:
1. PA(10:0/16:1(11Z)) + Hydrogen Ion + Cytidine triphosphate => Pyrophosphate + CDP-DG(10:0/16:1(11Z)); enzyme: Phosphatidate cytidylyltransferase (CDS1), Phosphatidate cytidylyltransferase, mitochondrial (TAM41)
2. CDP-DG(10:0/16:1(11Z)) + Glycerol 3-phosphate => PGP(16:0/16:0) + Hydrogen Ion + Cytidine monophosphate; enzyme: CDP-diacylglycerol--glycerol-3-phosphate 3-phosphatidyltransferase (PGS1)
3. PGP(16:0/16:0) + water => phosphate + PG(16:0/16:0); enzyme: Phosphatidylglycerophosphatase GEP4, mitochondrial (GEP4)
4. PG(16:0/16:0) + CDP-DG(16:1(11Z)/28:1(11Z)) => Cytidine monophosphate + Hydrogen Ion + CL(10:0/16:1(11Z)/16:1(11Z)/28:1(11Z)); enzyme: Cardiolipin synthase (CRD1)
5. CL(10:0/16:1(11Z)/16:1(11Z)/28:1(11Z)) => 1-MLCL(0:0/16:0/16:0/16:0); enzyme: Cld1p (N1P9W4)
6. 2-MLCL(16:0/16:0/16:0/0:0) => CL(10:0/16:1(11Z)/16:1(11Z)/28:1(11Z)); enzyme: Taz1p (N1NWI7)